Pentose phosphate pathway in Helicobacter pylori 26695
Subsystem of Helicobacter pylori 26695 SEED model (ModelSEED/ProjectNotebooks), a genome-scale metabolic model of Helicobacter pylori 26695. It holds 5 reactions and 4 genes.

1. Sedoheptulose-7-phosphate:D-glyceraldehyde-3-phosphate (rxn01333), EC 2.2.1.2
   Glyceraldehyde3-phosphate + Sedoheptulose7-phosphate <-> D-fructose-6-phosphate + D-Erythrose4-phosphate  (cytosol)
   Genes: peg.1482

2. D-Fructose 6-phosphate:D-glyceraldehyde-3-phosphate glycolaldehyde (rxn00785), EC 2.2.1.1
   D-fructose-6-phosphate + Glyceraldehyde3-phosphate <-> D-Xylulose5-phosphate + D-Erythrose4-phosphate  (cytosol)
   Genes: peg.1075

3. D-Ribulose-5-phosphate 3-epimerase (rxn01116), EC 5.1.3.1
   D-Ribulose5-phosphate <-> D-Xylulose5-phosphate  (cytosol)
   Genes: peg.1373

4. Sedoheptulose-7-phosphate:D-glyceraldehyde-3-phosphate (rxn01200), EC 2.2.1.1
   Glyceraldehyde3-phosphate + Sedoheptulose7-phosphate <-> ribose-5-phosphate + D-Xylulose5-phosphate  (cytosol)
   Genes: peg.1075

5. beta-D-Glucose-6-phosphate:NADP+ 1-oxoreductase (rxn01975), EC 1.1.1.49
   NADP + beta-D-Glucose 6-phosphate <-> NADPH + H+ + 6-phospho-D-glucono-1-5-lactone  (cytosol)
   Genes: peg.1088